Valine, leucine and isoleucine degradation - Chlamydia trachomatis L2b/LST
KEGG pathway ctrl00280
Organism: Chlamydia trachomatis L2b/LST (Prokaryotes > Bacteria > Chlamydiota > Chlamydia)
Projected from a reference pathway through KEGG orthologs, so not all of it need apply to this organism.
Class: Metabolism > Amino acid metabolism

Reactions
  4-Methyl-2-oxopentanoate + Thiamin diphosphate => 3-Methyl-1-hydroxybutyl-ThPP. 4-Methyl-2-oxopentanoate + Thiamin diphosphate <=> 3-Methyl-1-hydroxybutyl-ThPP + CO2 (R07601, EC 1.2.4.4). Catalysed by 2-oxoisovalerate dehydrogenase E1 component: L2BLST_00351.
  3-Methyl-1-hydroxybutyl-ThPP + Enzyme N6-(lipoyl)lysine <=> [Dihydrolipoyllysine-residue (2-methylpropanoyl)transferase] S-(3-methylbutanoyl)dihydrolipoyllysine + Thiamin diphosphate (R07602, EC 1.2.4.4). Catalysed by 2-oxoisovalerate dehydrogenase E1 component: L2BLST_00351.
  Enzyme N6-(dihydrolipoyl)lysine => Enzyme N6-(lipoyl)lysine. Enzyme N6-(dihydrolipoyl)lysine + NAD+ <=> Enzyme N6-(lipoyl)lysine + NADH + H+ (R07618, EC 1.8.1.4). Catalysed by dihydrolipoyl dehydrogenase: L2BLST_00584.
  L-Leucine <=> 4-Methyl-2-oxopentanoate. L-Leucine + H2O + NAD+ <=> 4-Methyl-2-oxopentanoate + Ammonia + NADH + H+ (R01088, EC 1.4.1.9). Catalysed by leucine dehydrogenase: L2BLST_00821.
  3-Methyl-2-oxobutanoic acid + Thiamin diphosphate => 2-Methyl-1-hydroxypropyl-ThPP. 3-Methyl-2-oxobutanoic acid + Thiamin diphosphate <=> 2-Methyl-1-hydroxypropyl-ThPP + CO2 (R07599, EC 1.2.4.4). Catalysed by 2-oxoisovalerate dehydrogenase E1 component: L2BLST_00351.
  2-Methyl-1-hydroxypropyl-ThPP + Enzyme N6-(lipoyl)lysine <=> [Dihydrolipoyllysine-residue (2-methylpropanoyl)transferase] S-(2-methylpropanoyl)dihydrolipoyllysine + Thiamin diphosphate (R07600, EC 1.2.4.4). Catalysed by 2-oxoisovalerate dehydrogenase E1 component: L2BLST_00351.
  (S)-3-Methyl-2-oxopentanoic acid + Thiamin diphosphate => 2-Methyl-1-hydroxybutyl-ThPP. (S)-3-Methyl-2-oxopentanoic acid + Thiamin diphosphate <=> 2-Methyl-1-hydroxybutyl-ThPP + CO2 (R07603, EC 1.2.4.4). Catalysed by 2-oxoisovalerate dehydrogenase E1 component: L2BLST_00351.
  Enzyme N6-(lipoyl)lysine + 2-Methyl-1-hydroxybutyl-ThPP => [Dihydrolipoyllysine-residue (2-methylpropanoyl)transferase] S-(2-methylbutanoyl)dihydrolipoyllysine + Thiamin diphosphate. 2-Methyl-1-hydroxybutyl-ThPP + Enzyme N6-(lipoyl)lysine <=> [Dihydrolipoyllysine-residue (2-methylpropanoyl)transferase] S-(2-methylbutanoyl)dihydrolipoyllysine + Thiamin diphosphate (R07604, EC 1.2.4.4). Catalysed by 2-oxoisovalerate dehydrogenase E1 component: L2BLST_00351.
  L-Valine <=> 3-Methyl-2-oxobutanoic acid. L-Valine + H2O + NAD+ <=> 3-Methyl-2-oxobutanoic acid + Ammonia + NADH + H+ (R01434, EC 1.4.1.9). Catalysed by leucine dehydrogenase: L2BLST_00821.
